Path2Models BMID000000142603: Fructose and mannose metabolism
Organism: Cyanobium gracile (strain ATCC 27147 / PCC 6307)
9 reactions and 7 genes.
The model assigns no subsystems; reactions are grouped by the KEGG pathway of their KEGG reaction, so a group may be only a fragment of its pathway. Arrows are two-way because the pipeline did not curate directions.

reaction | equation | compartment | EC | gene rule | PMID
D-fructose-1,6-bisphosphate D-glyceraldehyde-3-phosphate-lyase (glycerone-phosphate-forming) | D-fructofuranose 1,6-bisphosphate(4-) <=> D-glyceraldehyde 3-phosphate + glycerone phosphate | intracellular | 4.1.2.13 | Cyagr_0655 or Cyagr_0725 | -
D-glyceraldehyde-3-phosphate aldose-ketose-isomerase | glycerone phosphate <=> D-glyceraldehyde 3-phosphate | intracellular | 5.3.1.1 | Cyagr_0813 | -
D-Fructose 1-phosphate D-glyceraldehyde-3-phosphate-lyase | D-glyceraldehyde + glycerone phosphate <=> D-fructofuranose 1-phosphate(2-) | intracellular | 4.1.2.13 | Cyagr_0655 or Cyagr_0725 | -
D-Fructose-1,6-bisphosphate 1-phosphohydrolase | H2O + D-fructofuranose 1,6-bisphosphate(4-) <=> beta-D-fructofuranose 6-phosphate(2-) + phosphate | intracellular | 3.1.3.11 | Cyagr_0516 | -
ATP:D-fructose 6-phosphotransferase | H(+) + ADP + beta-D-fructofuranose 6-phosphate(2-) <=> beta-D-fructofuranose + ATP | intracellular | 2.7.1.1, 2.7.1.4 | Cyagr_0978 | -
ATP:D-fructose-6-phosphate 1-phosphotransferase | H(+) + D-fructofuranose 1,6-bisphosphate(4-) + ADP <=> ATP + beta-D-fructofuranose 6-phosphate(2-) | intracellular | 2.7.1.11 | Cyagr_0516 | -
diphosphate:D-fructose-6-phosphate 1-phosphotransferase | H(+) + D-fructofuranose 1,6-bisphosphate(4-) + phosphate <=> diphosphate(3-) + beta-D-fructofuranose 6-phosphate(2-) | intracellular | 2.7.1.90 | Cyagr_0516 | -
GDP-L-fucose:NADP+ 4-oxidoreductase (3,5-epimerizing) | H(+) + GDP-4-dehydro-6-deoxy-alpha-D-mannose(2-) + NADPH <=> GDP-beta-L-fucose(2-) + NADP(+) | intracellular | 1.1.1.271 | Cyagr_1192 | -
GDP-mannose 4,6-hydro-lyase (GDP-4-dehydro-6-deoxy-D-mannose-forming) | H2O + GDP-4-dehydro-6-deoxy-alpha-D-mannose(2-) <=> GDP-alpha-D-mannose | intracellular | 4.2.1.47 | Cyagr_1191 | -

Genes: Cyagr_0655, Cyagr_0725, Cyagr_0813, Cyagr_0516, Cyagr_0978, Cyagr_1192, Cyagr_1191